Purine and Pyrimidine Biosynthesis in Fusobacterium necrophorum subsp funduliforme ATCC 51357
Subsystem of EMBL GEMs Fusobacterium necrophorum subsp funduliforme ATCC 51357, a genome-scale metabolic model of Fusobacterium necrophorum subsp funduliforme ATCC 51357. It holds 21 reactions and 23 genes.
The model file names no subsystems; reactions are grouped by the subsystem or pathway that their identifiers have in BiGG, VMH, KEGG or MetaCyc, so a group may be only a fragment of its pathway.

reaction | equation | compartment | EC | gene rule | PMID
Adenylosuccinate synthase | L-Aspartate + GTP + IMP -> N6-(1,2-Dicarboxyethyl)-AMP + GDP + 2 H+ + Phosphate | cytosol | 6.3.4.4 | WP_005959277.1 | -
Adenylsuccinate lyase | N6-(1,2-Dicarboxyethyl)-AMP <-> AMP + Fumarate | cytosol | 4.3.2.2 | WP_005957431.1 or WP_005959600.1 or WP_035907870.1 | -
Adenylosuccinate lyase | (S)-2-[5-Amino-1-(5-phospho-D-ribosyl)imidazole-4-carboxamido]succinate <-> 5-Amino-1-(5-Phospho-D-ribosyl)imidazole-4-carboxamide + Fumarate | cytosol | 4.3.2.2 | WP_005957431.1 or WP_005959600.1 or WP_035907870.1 | -
Phosphoribosylaminoimidazolecarboxamide formyltransferase | 10-Formyltetrahydrofolate + 5-Amino-1-(5-Phospho-D-ribosyl)imidazole-4-carboxamide <-> 5-Formamido-1-(5-phospho-D-ribosyl)imidazole-4-carboxamide + 5,6,7,8-Tetrahydrofolate | cytosol | 2.1.2.3 | WP_005959655.1 | -
IMP cyclohydrolase | H2O + IMP <-> 5-Formamido-1-(5-phospho-D-ribosyl)imidazole-4-carboxamide | cytosol | 3.5.4.10 | WP_005959655.1 | -
Phosphoribosylglycinamide formyltransferase | 10-Formyltetrahydrofolate + N1-(5-Phospho-D-ribosyl)glycinamide <-> N2-Formyl-N1-(5-phospho-D-ribosyl)glycinamide + H+ + 5,6,7,8-Tetrahydrofolate | cytosol | 2.1.2.2 | WP_005953992.1 | -
Phosphoribosylformylglycinamidine synthase | ATP + N2-Formyl-N1-(5-phospho-D-ribosyl)glycinamide + L-Glutamine + H2O -> ADP + 2-(Formamido)-N1-(5-phospho-D-ribosyl)acetamidine + L-Glutamate + H+ + Phosphate | cytosol | 6.3.5.3 | WP_005959580.1 | -
Phosphoribosylaminoimidazole synthase | ATP + 2-(Formamido)-N1-(5-phospho-D-ribosyl)acetamidine -> ADP + 5-amino-1-(5-phospho-D-ribosyl)imidazole + 2 H+ + Phosphate | cytosol | 6.3.3.1 | WP_005959589.1 | -
Aspartate carbamoyltransferase | L-Aspartate + Carbamoyl phosphate -> N-Carbamoyl-L-aspartate + H+ + Phosphate | cytosol | 2.1.3.2 | WP_005957192.1 | -
Dihydroorotase | (S)-Dihydroorotate + H2O <-> N-Carbamoyl-L-aspartate + H+ | cytosol | 3.5.2.3 | WP_005957187.1 or WP_005957555.1 or WP_005959476.1 | -
Dihydroorotic acid (menaquinone-8) | (S)-Dihydroorotate + Menaquinone 8 -> Menaquinol 8 + Orotate | cytosol | - | WP_005952752.1 and WP_005957190.1 | -
Orotate phosphoribosyltransferase | Orotidine 5'-phosphate + Diphosphate <-> Orotate + 5-Phospho-alpha-D-ribose 1-diphosphate | cytosol | 2.4.2.10 | WP_005957149.1 | -
Glutamine phosphoribosyldiphosphate amidotransferase | L-Glutamine + H2O + 5-Phospho-alpha-D-ribose 1-diphosphate -> L-Glutamate + Diphosphate + 5-Phospho-beta-D-ribosylamine | cytosol | 2.4.2.14 | WP_005959639.1 | -
Phosphoribosylglycinamide synthase | ATP + Glycine + 5-Phospho-beta-D-ribosylamine <-> ADP + N1-(5-Phospho-D-ribosyl)glycinamide + H+ + Phosphate | cytosol | 6.3.4.13 | WP_005959679.1 | -
Dihydoorotic acid dehydrogenase  irreversible | (S)-Dihydroorotate + O2 -> Hydrogen peroxide + Orotate | cytosol | 1.3.99.11 | WP_005957541.1 | -
IMP dehydrogenase | H2O + IMP + NAD+ -> H+ + NADH + Xanthosine 5'-phosphate | cytosol | 1.1.1.205 | WP_005957604.1 | -
GMP synthase | ATP + Ammonium + Xanthosine 5'-phosphate -> AMP + GMP + 2 H+ + Diphosphate | cytosol | 6.3.5.2 | WP_005959440.1 | -
Guanylate kinase  GMPdATP | DATP + GMP <-> DADP + GDP | cytosol | 2.7.4.8 | WP_005957421.1 | -
GMP synthase | ATP + L-Glutamine + H2O + Xanthosine 5'-phosphate -> AMP + L-Glutamate + GMP + 2 H+ + Diphosphate | cytosol | 6.3.5.2 | WP_005959440.1 | -
Orotidine-5'-phosphate decarboxylase | H+ + Orotidine 5'-phosphate -> CO2 + UMP | cytosol | 4.1.1.23 | WP_005957212.1 | -
Phosphoribosylaminoimidazolesuccinocarboxamide synthase | 5-amino-1-(5-phospho-D-ribosyl)imidazole-4-carboxylate + L-Aspartate + ATP -> (S)-2-[5-Amino-1-(5-phospho-D-ribosyl)imidazole-4-carboxamido]succinate + ADP + H+ + Phosphate | cytosol | 6.3.2.6 | WP_005959616.1 | -

Genes: WP_005957431.1, WP_005959600.1, WP_035907870.1, WP_005959277.1, WP_005959655.1, WP_005957192.1, WP_005952752.1, WP_005957190.1, WP_005957541.1, WP_005957187.1, WP_005957555.1, WP_005959476.1, WP_005953992.1, WP_005957421.1, WP_005959639.1, WP_005959440.1, WP_005957604.1, WP_005957212.1, WP_005957149.1, WP_005959679.1, WP_005959589.1, WP_005959616.1, WP_005959580.1